Biosynthesis of unsaturated fatty acids in Corynebacterium sputi DSM 45148
Subsystem of 1111729.3 (emmamglass/ProbioticsAndWomensHealth), a genome-scale metabolic model of Corynebacterium sputi DSM 45148. It holds 5 reactions and 12 genes.
The model file names no subsystems; reactions are grouped by the subsystem or pathway that their identifiers have in BiGG, VMH, KEGG or MetaCyc, so a group may be only a fragment of its pathway.
Identifiers like apl:APL_1992 are KEGG genes, often of other species, which seem to stand in for this genome's matching genes.

reaction | equation | compartment | EC | gene rule | PMID
rxn07573_c: rxn07573 | 3-Oxostearoyl-CoA + NADPH + H+ ⇌ 3-Hydroxystearoyl-CoA + NADP | cytosol | 1.1.1.- | apl:APL_1992 or gph:GEMMAAP_10890 or rul:UC8_13170 or mye:AB431_25155 or cmq:B840_10070 or ssyi:EKG83_35235 or bpar:BN117_0980 or csph:CSPHI_10195 or spae:E2C16_07830 | -
rxn07725_c: rxn07725 | (6Z,9Z,12Z,15Z,18Z,21Z)-3-Hydroxytetracosahexa-6,9,12,15,18,21- enoyl-CoA ⇌ (2E,6Z,9Z,12Z,15Z,18Z,21Z)-Tetracosahepta-2,6,9,12,15,18,21-enoyl- CoA + H2O | cytosol | 4.2.1.- | cxe:FOB82_04785 | -
rxn07724_c: rxn07724 | (2E,6Z,9Z,12Z,15Z,18Z,21Z)-Tetracosahepta-2,6,9,12,15,18,21-enoyl- CoA + FADH2 → (6Z,9Z,12Z,15Z,18Z,21Z)-Tetracosahexaenoyl-CoA + FAD | cytosol | 1.3.3.6 | pfo:Pfl01_2861 or cxe:FOB82_05775 | -
rxn07741_c: rxn07741 | (6Z,9Z,12Z,15Z,18Z)-3-Hydroxytetracosapenta-6,9,12,15,18-enoyl-CoA ⇌ (2E,6Z,9Z,12Z,15Z,18Z)-Tetracosahexa-2,6,9,12,15,18-enoyl-CoA + H2O | cytosol | 4.2.1.- | cxe:FOB82_04785 | -
rxn07740_c: rxn07740 | (2E,6Z,9Z,12Z,15Z,18Z)-Tetracosahexa-2,6,9,12,15,18-enoyl-CoA + FADH2 → (6Z,9Z,12Z,15Z,18Z)-Tetracosapentaenoyl-CoA + FAD | cytosol | 1.3.3.6 | pfo:Pfl01_2861 or cxe:FOB82_05775 | -

Genes: apl:APL_1992, gph:GEMMAAP_10890, rul:UC8_13170, mye:AB431_25155, cmq:B840_10070, ssyi:EKG83_35235, bpar:BN117_0980, csph:CSPHI_10195, spae:E2C16_07830, cxe:FOB82_04785, pfo:Pfl01_2861, cxe:FOB82_05775